One subsystem of L_lactis_NZ9000 (DriesClose/Validation-PaRMMoSaHN), a genome-scale metabolic model of an organism or community that the file does not name: 34 reactions and 7 genes.

1. pyruvate:thiamin diphosphate acetaldehydetransferase (decarboxylating), EC 2.2.1.6, 4.1.3.18
   H+ + Pyruvate + TPP -> CO2 + 2-Hydroxyethyl-ThPP  (cytosol)
   Genes: KDHFCO_00395 and (KDHFCO_00400 or KDHFCO_06685) and (KDHFCO_06690 or KDHFCO_06850 or KDHFCO_12040)
   KEGG R00014; MetaNetX MNXR102428

2. Butanoate:CoA ligase (AMP-forming), EC 6.2.1.2, 6.2.1.3
   ATP + CoA + Butyrate -> PPi + H+ + AMP + Butyryl-CoA  (cytosol)
   Genes: KDHFCO_09475
   KEGG R01176; MetaNetX MNXR106852

3. Palmitate:CoA ligase (AMP-forming), EC 6.2.1.2, 6.2.1.3
   ATP + CoA + Palmitate -> PPi + H+ + AMP + Palmitoyl-CoA  (cytosol)
   Genes: KDHFCO_09475
   KEGG R01280; MetaNetX MNXR99153

4. FACOAL140(ISO), EC 6.2.1.2, 6.2.1.3
   ATP + CoA + fa1 -> PPi + AMP + fa1coa  (cytosol)
   Genes: KDHFCO_09475

5. FACOAL150(anteiso), EC 6.2.1.2, 6.2.1.3
   ATP + CoA + fa4 -> PPi + AMP + fa4coa  (cytosol)
   Genes: KDHFCO_09475

6. FACOAL150(ISO), EC 6.2.1.2, 6.2.1.3
   ATP + CoA + fa3 -> PPi + AMP + fa3coa  (cytosol)
   Genes: KDHFCO_09475

7. FACOAL160(ISO), EC 6.2.1.2, 6.2.1.3
   ATP + CoA + fa6 -> PPi + AMP + fa6coa  (cytosol)
   Genes: KDHFCO_09475

8. FACOAL170(anteiso), EC 6.2.1.2, 6.2.1.3
   ATP + CoA + fa12 -> PPi + AMP + fa12coa  (cytosol)
   Genes: KDHFCO_09475

9. FACOAL170(ISO), EC 6.2.1.2, 6.2.1.3
   ATP + CoA + fa11 -> PPi + AMP + fa11coa  (cytosol)
   Genes: KDHFCO_09475

10. acyl-coenzyme A ligase, EC 6.2.1.2, 6.2.1.3
   ATP + CoA + Myristic acid -> PPi + H+ + AMP + Myristoyl-CoA  (cytosol)
   Genes: KDHFCO_09475

11. fatty-acid-CoA ligase (decanoate transport via vectoral Co-A coupling), EC 6.2.1.2, 6.2.1.3
   ATP [cytosol] + CoA [cytosol] + H+ [extracellular space] + Decanoate [extracellular space] -> PPi [cytosol] + 2 H+ [cytosol] + AMP [cytosol] + Decanoyl-CoA [cytosol]
   Genes: KDHFCO_09475

12. fatty-acid-CoA ligase (dodecanoate transport via vectoral Co-A coupling), EC 6.2.1.2, 6.2.1.3
   ATP [cytosol] + CoA [cytosol] + H+ [extracellular space] + ddca [extracellular space] -> PPi [cytosol] + 2 H+ [cytosol] + AMP [cytosol] + Lauroyl-CoA [cytosol]
   Genes: KDHFCO_09475

13. fatty-acid-CoA ligase (tetradecanoate transport via vectoral Co-A coupling), EC 6.2.1.2, 6.2.1.3
   ATP [cytosol] + CoA [cytosol] + H+ [extracellular space] + Myristic acid [extracellular space] -> PPi [cytosol] + 2 H+ [cytosol] + AMP [cytosol] + Myristoyl-CoA [cytosol]
   Genes: KDHFCO_09475

14. fatty-acid-CoA ligase (tetradecenoate transport via vectoral Co-A coupling), EC 6.2.1.2, 6.2.1.3
   ATP [cytosol] + CoA [cytosol] + H+ [extracellular space] + tetradecenoate [extracellular space] -> PPi [cytosol] + H+ [cytosol] + AMP [cytosol] + Tetradecenoyl-CoA [cytosol]
   Genes: KDHFCO_09475

15. fatty-acid-CoA ligase (hexadecanoate transport via vectoral Co-A coupling), EC 6.2.1.2, 6.2.1.3
   ATP [cytosol] + CoA [cytosol] + H+ [extracellular space] + Palmitate [extracellular space] -> PPi [cytosol] + 2 H+ [cytosol] + AMP [cytosol] + Palmitoyl-CoA [cytosol]
   Genes: KDHFCO_09475

16. fatty-acid-CoA ligase (hexadecenoate transport via vectoral Co-A coupling), EC 6.2.1.2, 6.2.1.3
   ATP [cytosol] + CoA [cytosol] + H+ [extracellular space] + hexadecenoate [extracellular space] -> PPi [cytosol] + H+ [cytosol] + AMP [cytosol] + Hexadecenoyl-CoA [cytosol]
   Genes: KDHFCO_09475

17. fatty-acid-CoA ligase (octadecanoate transport via vectoral Co-A coupling), EC 6.2.1.2, 6.2.1.3
   ATP [cytosol] + CoA [cytosol] + H+ [extracellular space] + ocdca [extracellular space] -> PPi [cytosol] + 2 H+ [cytosol] + AMP [cytosol] + strcoa [cytosol]
   Genes: KDHFCO_09475

18. fatty-acid-CoA ligase (octadecenoate transport via vectoral Co-A coupling), EC 6.2.1.2, 6.2.1.3
   ATP [cytosol] + CoA [cytosol] + H+ [extracellular space] + octadecenoate [extracellular space] -> PPi [cytosol] + H+ [cytosol] + AMP [cytosol] + Octadecenoyl-CoA [cytosol]
   Genes: KDHFCO_09475

19. fatty-acid-CoA ligase (hexanoate transport via vectoral Co-A coupling), EC 6.2.1.2, 6.2.1.3
   ATP [cytosol] + CoA [cytosol] + H+ [extracellular space] + Hexanoate [extracellular space] -> PPi [cytosol] + 2 H+ [cytosol] + AMP [cytosol] + Hexanoyl-CoA [cytosol]
   Genes: KDHFCO_09475

20. fatty-acid-CoA ligase (octanoate transport via vectoral Co-A coupling), EC 6.2.1.2, 6.2.1.3
   ATP [cytosol] + CoA [cytosol] + H+ [extracellular space] + octanoate [extracellular space] -> PPi [cytosol] + 2 H+ [cytosol] + AMP [cytosol] + Octanoyl-CoA [cytosol]
   Genes: KDHFCO_09475

21. octanoyl-CoA ligase, EC 6.2.1.2, 6.2.1.3
   ATP + CoA + octanoate -> PPi + H+ + AMP + Octanoyl-CoA  (cytosol)
   Genes: KDHFCO_09475
   MetaNetX MNXR99205

22. fatty-acid--CoA ligase (octadecynoate), EC 6.2.1.2, 6.2.1.3
   ATP + CoA + octadecynoate -> PPi + AMP + Octadecynoyl-CoA  (cytosol)
   Genes: KDHFCO_09475

23. acyl-coenzyme A ligase, EC 6.2.1.2, 6.2.1.3
   ATP + CoA + ocdca -> PPi + H+ + AMP + strcoa  (cytosol)
   Genes: KDHFCO_09475
   MetaNetX MNXR99164

24. acyl-coenzyme A ligase, EC 6.2.1.2, 6.2.1.3
   ATP + CoA + ddca -> PPi + H+ + AMP + Lauroyl-CoA  (cytosol)
   Genes: KDHFCO_09475
   MetaNetX MNXR120051

25. fatty-acid--CoA ligase (decanoate), peroxisomal, EC 6.2.1.2, 6.2.1.3
   ATP + CoA + Decanoate -> PPi + H+ + AMP + Decanoyl-CoA  (cytosol)
   Genes: KDHFCO_09475
   MetaNetX MNXR118203

26. fatty-acid--CoA ligase (Iso-C16:1), EC 6.2.1.2, 6.2.1.3
   ATP + CoA + Fatty acid (Iso-C16:1) <-> PPi + H+ + AMP + Iso-C16:1 CoA  (cytosol)
   Genes: KDHFCO_09475

27. fatty-acid--CoA ligase (anteiso-C17:1), EC 6.2.1.2, 6.2.1.3
   ATP + CoA + Fatty acid (Anteiso-C17:1) <-> PPi + H+ + AMP + Anteiso-C17:1 CoA  (cytosol)
   Genes: KDHFCO_09475

28. fatty-acid--CoA ligase (Iso-C17:1), EC 6.2.1.2, 6.2.1.3
   ATP + CoA + Fatty acid (Iso-C17:1) <-> PPi + H+ + AMP + Iso-C17:1 CoA  (cytosol)
   Genes: KDHFCO_09475

29. fatty-acid--CoA ligase (Iso-C14:0), EC 6.2.1.2, 6.2.1.3
   ATP + CoA + fa1 -> PPi + AMP + Iso-C14:0 CoA  (cytosol)
   Genes: KDHFCO_09475

30. fatty-acid--CoA ligase (anteiso-C15:0), EC 6.2.1.2, 6.2.1.3
   ATP + CoA + fa4 -> PPi + AMP + Anteiso-C15:0 CoA  (cytosol)
   Genes: KDHFCO_09475

31. fatty-acid--CoA ligase (Iso-C15:0), EC 6.2.1.2, 6.2.1.3
   ATP + CoA + fa3 -> PPi + AMP + Iso-C15:0 CoA  (cytosol)
   Genes: KDHFCO_09475

32. fatty-acid--CoA ligase (Iso-C16:0), EC 6.2.1.2, 6.2.1.3
   ATP + CoA + fa6 -> PPi + AMP + Iso-C16:0 CoA  (cytosol)
   Genes: KDHFCO_09475

33. fatty-acid--CoA ligase (Iso-C17:0), EC 6.2.1.2, 6.2.1.3
   ATP + CoA + fa11 -> PPi + AMP + Iso-C17:0 CoA  (cytosol)
   Genes: KDHFCO_09475

34. acyl coa transferase (c18:1(c9)), EC 6.2.1.2, 6.2.1.3
   ATP + CoA + Oleate -> PPi + H+ + AMP + cis-octadec-9-enoyl-coa  (cytosol)
   Genes: KDHFCO_09475
   MetaNetX MNXR122919

Subsystem: long chain fatty acid ester synthesis (engineered)